Fatty acid elongation in an organism or community that the file does not name
Subsystem of GFM_MEintmetabat2297_SEED_model (celawson87/reverseEcology), a genome-scale metabolic model of an organism or community that the file does not name. It holds 18 reactions and 3 genes.
The model file names no subsystems; reactions are grouped by the subsystem or pathway that their identifiers have in BiGG, VMH, KEGG or MetaCyc, so a group may be only a fragment of its pathway.

1. (S)-3-Hydroxytetradecanoyl-CoA hydro-lyase, EC 4.2.1.74
   (S)-3-Hydroxytetradecanoyl-CoA <=> H2O + (2E)-Tetradecenoyl-CoA  (cytosol_0)
   Genes: kb|g.236106.CDS.575 or kb|g.236106.CDS.263

2. Lauroyl-CoA:acetyl-CoA C-acyltransferase, EC 2.3.1.16
   Lauroyl-CoA + Acetyl-CoA <=> CoA + 3-Oxotetradecanoyl-CoA  (cytosol_0)
   Genes: kb|g.236106.CDS.264

3. (S)-3-Hydroxytetradecanoyl-CoA:NAD+ oxidoreductase, EC 1.1.1.35
   NAD + (S)-3-Hydroxytetradecanoyl-CoA <=> H+ + NADH + 3-Oxotetradecanoyl-CoA  (cytosol_0)
   Genes: unknown gene and kb|g.236106.CDS.263

4. (S)-Hydroxydecanoyl-CoA:NAD+ oxidoreductase, EC 1.1.1.35
   (S)-Hydroxydecanoyl-CoA + NAD <=> H+ + NADH + 3-Oxodecanoyl-CoA  (cytosol_0)
   Genes: unknown gene and kb|g.236106.CDS.263

5. Octanoyl-CoA:acetyl-CoA C-acyltransferase, EC 2.3.1.16
   Octanoyl-CoA + Acetyl-CoA <=> 3-Oxodecanoyl-CoA + CoA  (cytosol_0)
   Genes: kb|g.236106.CDS.264

6. (S)-Hydroxydecanoyl-CoA hydro-lyase, EC 4.2.1.74
   (S)-Hydroxydecanoyl-CoA <=> H2O + (2E)-Decenoyl-CoA  (cytosol_0)
   Genes: kb|g.236106.CDS.575 or kb|g.236106.CDS.263

7. (S)-3-Hydroxydodecanoyl-CoA hydro-lyase, EC 4.2.1.74
   (S)-3-Hydroxydodecanoyl-CoA <=> (2E)-Dodecenoyl-CoA + H2O  (cytosol_0)
   Genes: kb|g.236106.CDS.575 or kb|g.236106.CDS.263

8. Hexanoyl-CoA:acetyl-CoA C-acyltransferase, EC 2.3.1.16
   Hexanoyl-CoA + Acetyl-CoA <=> 3-Oxooctanoyl-CoA + CoA  (cytosol_0)
   Genes: kb|g.236106.CDS.264

9. (S)-Hydroxyoctanoyl-CoA:NAD+ oxidoreductase, EC 1.1.1.35
   (S)-Hydroxyoctanoyl-CoA + NAD <=> H+ + NADH + 3-Oxooctanoyl-CoA  (cytosol_0)
   Genes: unknown gene and kb|g.236106.CDS.263

10. (S)-3-Hydroxyhexadecanoyl-CoA:NAD+ oxidoreductase, EC 1.1.1.35
   NAD + (S)-3-Hydroxyhexadecanoyl-CoA <=> H+ + 3-Oxopalmitoyl-CoA + NADH  (cytosol_0)
   Genes: unknown gene and kb|g.236106.CDS.263

11. myristoyl-CoA:acetylCoA C-myristoyltransferase, EC 2.3.1.16
   Myristoyl-CoA + Acetyl-CoA <=> 3-Oxopalmitoyl-CoA + CoA  (cytosol_0)
   Genes: kb|g.236106.CDS.264

12. (S)-3-Hydroxydodecanoyl-CoA:NAD+ oxidoreductase, EC 1.1.1.35
   (S)-3-Hydroxydodecanoyl-CoA + NAD <=> H+ + NADH + 3-Oxododecanoyl-CoA  (cytosol_0)
   Genes: unknown gene and kb|g.236106.CDS.263

13. Decanoyl-CoA:acetyl-CoA C-acyltransferase, EC 2.3.1.16
   Decanoyl-CoA + Acetyl-CoA <=> 3-Oxododecanoyl-CoA + CoA  (cytosol_0)
   Genes: kb|g.236106.CDS.264

14. (S)-Hydroxyhexanoyl-CoA hydro-lyase, EC 4.2.1.74
   (S)-Hydroxyhexanoyl-CoA <=> H2O + (2E)-Hexenoyl-CoA  (cytosol_0)
   Genes: kb|g.236106.CDS.575 or kb|g.236106.CDS.263

15. Acetyl-CoA:acetyl-CoA C-acetyltransferase, EC 2.3.1.16
   Butyryl-CoA + Acetyl-CoA <=> CoA + 3-Oxohexanoyl-CoA  (cytosol_0)
   Genes: kb|g.236106.CDS.264

16. (S)-Hydroxyhexanoyl-CoA:NAD+ oxidoreductase, EC 1.1.1.35
   NAD + (S)-Hydroxyhexanoyl-CoA <=> H+ + NADH + 3-Oxohexanoyl-CoA  (cytosol_0)
   Genes: unknown gene and kb|g.236106.CDS.263

17. (S)-3-Hydroxyhexadecanoyl-CoA hydro-lyase, EC 4.2.1.74
   (S)-3-Hydroxyhexadecanoyl-CoA <=> (2E)-Hexadecenoyl-CoA + H2O  (cytosol_0)
   Genes: kb|g.236106.CDS.575 or kb|g.236106.CDS.263

18. (S)-Hydroxyoctanoyl-CoA hydro-lyase, EC 4.2.1.74
   (S)-Hydroxyoctanoyl-CoA <=> H2O + (2E)-Octenoyl-CoA  (cytosol_0)
   Genes: kb|g.236106.CDS.575 or kb|g.236106.CDS.263